One subsystem of Gut microbiome atlas model msp_1567, a genome-scale metabolic model of Clostridium disporicum (metagenomic species pangenome msp_1567): 5 reactions.
The model file names no subsystems; reactions are grouped by the subsystem or pathway that their identifiers have in BiGG, VMH, KEGG or MetaCyc, so a group may be only a fragment of its pathway.

1. 5-Formyltetrahydrofolate cyclo-ligase (ADP-forming), EC 6.3.3.2
   ATP + 5-Formyltetrahydrofolate => ADP + Phosphate + 5-10-Methenyltetrahydrofolate  (cytosol)

2. rxn03005, EC 2.1.2.2
   H2O + 5-10-Methenyltetrahydrofolate + GAR => 2 H+ + Tetrahydrofolate + N-Formyl-GAR  (cytosol)

3. Formate:tetrahydrofolate ligase (ADP-forming), EC 3.5.4.9, 6.3.4.3
   ATP + Formate + Tetrahydrofolate => ADP + Phosphate + 10-Formyltetrahydrofolate  (cytosol)

4. 5,6,7,8-Tetrahydrofolate:NAD+ oxidoreductase, EC 1.5.1.3
   2 NAD + Tetrahydrofolate <=> 2 NADH + 2 H+ + Folate  (cytosol)

5. 5-methyltetrahydrofolate:NAD+ oxidoreductase, EC 1.5.1.20
   NADH + H+ + 5-10-Methylenetetrahydrofolate => NAD + 5-Methyltetrahydrofolate  (cytosol)

Subsystem: One carbon pool by folate